Pantothenate and CoA biosynthesis in Salmonella newport (strain SL254)
Subsystem of Path2Models BMID000000140772, a genome-scale metabolic model of Salmonella newport (strain SL254). It holds 21 reactions and 44 genes.
The model assigns no subsystems; reactions are grouped by the KEGG pathway of their KEGG reaction, so a group may be only a fragment of its pathway. Arrows are two-way because the pipeline did not curate directions.

1. pyruvate:pyruvate acetaldehydetransferase (decarboxylating) (MNXR392_i), EC 2.2.1.6, 4.1.3.18
   H(+) + 2 pyruvate <=> CO(2) + 2-acetyllactate  (intracellular)
   Genes: SNSL254_A0128 or SNSL254_A0129 or SNSL254_A4076 or SNSL254_A4077 or SNSL254_A4183 or SNSL254_A4184 or MetaCyc_GH9O_146_MONOMER or MetaCyc_GH9O_147_MONOMER or MetaCyc_GH9O_4707_MONOMER or MetaCyc_GH9O_4708_MONOMER or MetaCyc_GH9O_4836_MONOMER or MetaCyc_GH9O_4837_MONOMER

2. 2,3-Dihydroxy-3-methylbutanoate:NADP+ oxidoreductase (isomerizing) (MNXR3145_i), EC 1.1.1.86
   H(+) + 2-acetyllactate + NADPH <=> NADP(+) + 2,3-dihydroxy-3-methylbutanoate  (intracellular)
   Genes: SNSL254_A4191 or MetaCyc_GH9O_4844_MONOMER

3. 2,3-Dihydroxy-3-methylbutanoate hydro-lyase (MNXR1535_i), EC 4.2.1.9
   2,3-dihydroxy-3-methylbutanoate <=> H2O + 3-methyl-2-oxobutanoate  (intracellular)
   Genes: SNSL254_A3798 or SNSL254_A4186 or MetaCyc_GH9O_4839_MONOMER

4. L-Valine:2-oxoglutarate aminotransferase (MNXR32586_i), EC 2.6.1.42, 2.6.1.6
   3-methyl-2-oxobutanoate + L-glutamate <=> L-valine zwitterion + 2-oxoglutarate  (intracellular)
   Genes: SNSL254_A4185 or SNSL254_A2516 or SNSL254_A3943 or MetaCyc_GH9O_4838_MONOMER

5. 5,10-Methylenetetrahydrofolate:3-methyl-2-oxobutanoate hydroxymethyltransferase (MNXR3626_i), EC 2.1.2.11
   (6R)-5,10-methylenetetrahydrofolate + H2O + 3-methyl-2-oxobutanoate <=> (6S)-5,6,7,8-tetrahydrofolate + 2-dehydropantoate  (intracellular)
   Genes: SNSL254_A0199 or MetaCyc_GH9O_224_MONOMER

6. (R)-Pantoate:NADP+ 2-oxidoreductase (MNXR1788_i), EC 1.1.1.169
   H(+) + NADPH + 2-dehydropantoate <=> NADP(+) + (R)-pantoate  (intracellular)
   Genes: SNSL254_A0481 or SNSL254_A2776 or MetaCyc_GH9O_351_MONOMER

7. (R)-Pantoate:beta-alanine ligase (AMP-forming) (MNXR4088_i), EC 6.3.2.1
   H(+) + diphosphate(3-) + AMP + (R)-pantothenate <=> beta-alanine zwitterion + ATP + (R)-pantoate  (intracellular)
   Genes: SNSL254_A0198 or MetaCyc_GH9O_222_MONOMER

8. L-aspartate 1-carboxy-lyase (beta-alanine-forming) (MNXR855_i), EC 4.1.1.11, 4.1.1.15
   H(+) + L-aspartate(1-) <=> CO(2) + beta-alanine zwitterion  (intracellular)
   Genes: SNSL254_A0197 or MetaCyc_GH9O_221_MONOMER

9. Pantothenate amidohydrolase (MNXR6078_i), EC 3.5.1.22
   H2O + (R)-pantothenate <=> beta-alanine zwitterion + (R)-pantoate  (intracellular)
   Genes: SNSL254_A0198

10. (R)-4-phosphopantoate:beta-alanine ligase (AMP-forming) (MNXR9115_i), EC 6.3.2.36
   H(+) + diphosphate(3-) + AMP + (R)-4'-phosphopantothenate <=> beta-alanine zwitterion + (R)-4-phosphonatopantoate + ATP  (intracellular)
   Genes: MetaCyc_GH9O_4618_MONOMER

11. N-[(R)-4'-Phosphopantothenoyl]-L-cysteine carboxy-lyase (MNXR4382_i), EC 4.1.1.36
   H(+) + N-[(R)-4-phosphonatopantothenoyl]-L-cysteinate <=> CO(2) + D-pantetheine 4'-phosphate  (intracellular)
   Genes: MetaCyc_GH9O_4618_MONOMER

12. [Acyl-carrier-protein] 4'-pantetheine-phosphohydrolase (MNXR35616_i), EC 3.1.4.14
   H2O + holo-[acyl-carrier protein] <=> apo-[acyl-carrier protein] + D-pantetheine 4'-phosphate  (intracellular)
   Genes: SNSL254_A0448 or MetaCyc_GH9O_3177_MONOMER

13. CoA:apo-[acyl-carrier-protein] pantetheinephosphotransferase (MNXR35618_i), EC 2.7.8.-, 2.7.8.7
   CoA + apo-[acyl-carrier protein] <=> adenosine 3',5'-bisphosphate + holo-[acyl-carrier protein]  (intracellular)
   Genes: SNSL254_A2780 or SNSL254_A3852 or MetaCyc_GH9O_347_MONOMER or MetaCyc_GH9O_4438_MONOMER

14. ATP:pantothenate 4'-phosphotransferase (MNXR5843_i), EC 2.7.1.33, 2.7.1.34
   H(+) + D-pantetheine 4'-phosphate + ADP <=> pantetheine + ATP  (intracellular)
   Genes: SNSL254_A4472

15. ATP:pantetheine-4'-phosphate adenylyltransferase (MNXR4514_i), EC 2.7.7.3
   H(+) + ATP + D-pantetheine 4'-phosphate <=> diphosphate(3-) + 3'-dephospho-CoA(2-)  (intracellular)
   Genes: SNSL254_A4005 or MetaCyc_GH9O_4613_MONOMER

16. ATP:dephospho-CoA 3'-phosphotransferase (MNXR1772_i), EC 2.7.1.24
   H(+) + CoA + ADP <=> ATP + 3'-dephospho-CoA(2-)  (intracellular)
   Genes: SNSL254_A0153 or MetaCyc_GH9O_174_MONOMER

17. Dephospho-CoA nucleotidohydrolase (MNXR1773_i), EC 3.6.1.9
   H2O + 3'-dephospho-CoA(2-) <=> 2 H(+) + AMP + D-pantetheine 4'-phosphate  (intracellular)
   Genes: SNSL254_A4005

18. (R)-4'-Phosphopantothenate:L-cysteine ligase (MNXR4400_i), EC 6.3.2.5
   (R)-4'-phosphopantothenate + L-cysteine zwitterion + CTP(3-) <=> H(+) + diphosphate(3-) + CMP + N-[(R)-4-phosphonatopantothenoyl]-L-cysteinate  (intracellular)
   Genes: MetaCyc_GH9O_4618_MONOMER

19. ATP:pantothenate 4'-phosphotransferase (MNXR15661_i), EC 2.7.1.33
   H(+) + N-[(R)-4-phosphonatopantothenoyl]-L-cysteinate + ADP <=> ATP + N-[(R)-pantothenoyl]-L-cysteinate  (intracellular)
   Genes: SNSL254_A4472

20. ATP:pantothenate 4'-phosphotransferase (MNXR4362_i), EC 2.7.1.33
   H(+) + (R)-4'-phosphopantothenate + ADP <=> ATP + (R)-pantothenate  (intracellular)
   Genes: SNSL254_A4472 or MetaCyc_GH9O_5116_MONOMER

21. 5,6-Dihydrouracil:NAD+ oxidoreductase (MNXR5810_i), EC 1.3.1.1
   H(+) + NADH(2-) + uracil <=> 5,6-dihydrouracil + NAD(+)  (intracellular)
   Genes: MetaCyc_GH9O_827_MONOMER